A KEGG organism pathway
Organism: Clostridium taeniosporum (Prokaryotes > Bacteria > Clostridia > Clostridium) (part 3 of 5)
Projected from a reference pathway through KEGG orthologs, so not all of it need apply to this organism.

## Reaction sequence 39 (genes listed for only part of it)
4. 3-Dehydroshikimate <=> Shikimate. Reaction R02413. No gene is listed for this step.
5. Shikimate <=> Shikimate 3-phosphate. ATP + Shikimate <=> ADP + Shikimate 3-phosphate (R02412, EC 2.7.1.71). Catalysed by shikimate kinase: BGI42_12400.
6. Shikimate 3-phosphate <=> 5-O-(1-Carboxyvinyl)-3-phosphoshikimate. Phosphoenolpyruvate + Shikimate 3-phosphate <=> Orthophosphate + 5-O-(1-Carboxyvinyl)-3-phosphoshikimate (R03460, EC 2.5.1.19). Catalysed by 3-phosphoshikimate 1-carboxyvinyltransferase: aroA (BGI42_12420).
7. 5-O-(1-Carboxyvinyl)-3-phosphoshikimate <=> Chorismate. 5-O-(1-Carboxyvinyl)-3-phosphoshikimate <=> Chorismate + Orthophosphate (R01714, EC 4.2.3.5). Catalysed by chorismate synthase: BGI42_12415.

## Reaction sequence 40 (genes listed for only part of it)
1. Oxaloacetate + Acetyl-CoA <=> Citrate. Reaction R00351. No gene is listed for this step.
2. Citrate <=> Isocitrate. Citrate <=> cis-Aconitate + H2O (R01325, EC 4.2.1.3). Catalysed by aconitate hydratase: BGI42_00530. Then: Isocitrate <=> cis-Aconitate + H2O (R01900, EC 4.2.1.3). Catalysed by aconitate hydratase: BGI42_00530. Alternatively: Citrate <=> Isocitrate (R01324, EC 4.2.1.3). Catalysed by aconitate hydratase: BGI42_00530.
3. Isocitrate <=> 2-Oxoglutarate. Isocitrate + NADP+ <=> Oxalosuccinate + NADPH + H+ (R01899, EC 1.1.1.42). Catalysed by isocitrate dehydrogenase: BGI42_10405. Then: Oxalosuccinate <=> 2-Oxoglutarate + CO2 (R00268, EC 1.1.1.42). Catalysed by isocitrate dehydrogenase: BGI42_10405. Alternatively: Isocitrate + NADP+ <=> 2-Oxoglutarate + CO2 + NADPH + H+ (R00267, EC 1.1.1.42). Catalysed by isocitrate dehydrogenase: BGI42_10405.

## Reaction sequence 41 (genes listed for only part of it)
1. Malonyl-[acyl-carrier protein] <=> Malonyl-[acp] methyl ester. Reaction R09543. No gene is listed for this step.
2. Malonyl-[acp] methyl ester <=> 3-Ketoglutaryl-[acp] methyl ester. Malonyl-[acp] methyl ester + Malonyl-[acyl-carrier protein] <=> 3-Ketoglutaryl-[acp] methyl ester + CO2 + Acyl-carrier protein (R10115, EC 2.3.1.179). Catalysed by 3-oxoacyl-[acyl-carrier-protein] synthase II: fabF.
3. 3-Ketoglutaryl-[acp] methyl ester <=> 3-Hydroxyglutaryl-[acp] methyl ester. 3-Ketoglutaryl-[acp] methyl ester + NADPH + H+ <=> 3-Hydroxyglutaryl-[acp] methyl ester + NADP+ (R10116, EC 1.1.1.100). Catalysed by 3-oxoacyl-[acyl-carrier protein] reductase: BGI42_05035, BGI42_05265, BGI42_05310.
4. 3-Hydroxyglutaryl-[acp] methyl ester <=> Enoylglutaryl-[acp] methyl ester. 3-Hydroxyglutaryl-[acp] methyl ester <=> Enoylglutaryl-[acp] methyl ester + H2O (R10117, EC 4.2.1.59). Catalysed by 3-hydroxyacyl-[acyl-carrier-protein] dehydratase: fabZ.
5. Enoylglutaryl-[acp] methyl ester <=> Glutaryl-[acp] methyl ester. Reaction R10118. No gene is listed for this step.
6. Glutaryl-[acp] methyl ester <=> 3-Ketopimeloyl-[acp] methyl ester. Glutaryl-[acp] methyl ester + Malonyl-[acyl-carrier protein] <=> 3-Ketopimeloyl-[acp] methyl ester + CO2 + Acyl-carrier protein (R10119, EC 2.3.1.179). Catalysed by 3-oxoacyl-[acyl-carrier-protein] synthase II: fabF.
7. 3-Ketopimeloyl-[acp] methyl ester <=> 3-Hydroxypimeloyl-[acp] methyl ester. 3-Ketopimeloyl-[acp] methyl ester + NADPH + H+ <=> 3-Hydroxypimeloyl-[acp] methyl ester + NADP+ (R10120, EC 1.1.1.100). Catalysed by 3-oxoacyl-[acyl-carrier protein] reductase: BGI42_05035, BGI42_05265, BGI42_05310.
8. 3-Hydroxypimeloyl-[acp] methyl ester <=> Enoylpimeloyl-[acp] methyl ester. 3-Hydroxypimeloyl-[acp] methyl ester <=> Enoylpimeloyl-[acp] methyl ester + H2O (R10121, EC 4.2.1.59). Catalysed by 3-hydroxyacyl-[acyl-carrier-protein] dehydratase: fabZ.
9. Enoylpimeloyl-[acp] methyl ester <=> Pimeloyl-[acyl-carrier protein] methyl ester. Reaction R10122. No gene is listed for this step.
10. Pimeloyl-[acyl-carrier protein] methyl ester <=> Pimeloyl-[acyl-carrier protein]. Reaction R09725. No gene is listed for this step.

## Reaction sequence 42 (genes listed for only part of it)
1. AMP <=> IMP. Reaction R00181. No gene is listed for this step.
2. IMP <=> Inosine. IMP + H2O <=> Inosine + Orthophosphate (R01126, EC 3.1.3.5). Catalysed by 5'/3'-nucleotidase: surE (BGI42_11870); 5'-nucleotidase / UDP-sugar diphosphatase: BGI42_10870.
3. From the substrate of step 1: AMP <=> Adenosine. AMP + H2O <=> Adenosine + Orthophosphate (R00183, EC 3.1.3.5). Catalysed by 5'/3'-nucleotidase: surE; 5'-nucleotidase / UDP-sugar diphosphatase: BGI42_10870.
4. Adenosine <=> Inosine. Adenosine + H2O <=> Inosine + Ammonia (R01560, EC 3.5.4.4). Catalysed by purine-nucleoside/S-methyl-5'-thioadenosine phosphorylase / adenosine deaminase: BGI42_05450.
5. Inosine <=> Hypoxanthine. Inosine + Orthophosphate <=> Hypoxanthine + alpha-D-Ribose 1-phosphate (R01863, EC 2.4.2.1). Catalysed by purine-nucleoside phosphorylase: BGI42_07215; purine-nucleoside phosphorylase: deoD (BGI42_06775); purine-nucleoside/S-methyl-5'-thioadenosine phosphorylase / adenosine deaminase: BGI42_05450.
6. Hypoxanthine <=> Xanthine. Hypoxanthine + NAD+ + H2O <=> Xanthine + NADH + H+ (R01768, EC 1.17.1.4). Catalysed by xanthine dehydrogenase molybdenum-binding subunit: BGI42_03100; xanthine dehydrogenase FAD-binding subunit: BGI42_03105.
7. Xanthine <=> Urate. Xanthine + NAD+ + H2O <=> Urate + NADH + H+ (R02103, EC 1.17.1.4). Catalysed by xanthine dehydrogenase molybdenum-binding subunit: BGI42_03100; xanthine dehydrogenase FAD-binding subunit: BGI42_03105.

## Reaction sequence 43 (genes listed for only part of it)
1. Sulfur-carrier protein <=> Adenylyl-[sulfur-carrier protein]. Reaction R07459. No gene is listed for this step.
2. Adenylyl-[sulfur-carrier protein] <=> Thiocarboxy-[sulfur-carrier protein]. [Enzyme]-S-sulfanylcysteine + Adenylyl-[sulfur-carrier protein] + Reduced acceptor <=> AMP + Thiocarboxy-[sulfur-carrier protein] + [Enzyme]-cysteine + Acceptor (R07461, EC 2.8.1.4). Catalysed by tRNA uracil 4-sulfurtransferase: BGI42_11045.
3. New starting compound: L-Tyrosine <=> Iminoglycine. L-Tyrosine + S-Adenosyl-L-methionine + Reduced acceptor <=> Iminoglycine + 4-Cresol + 5'-Deoxyadenosine + L-Methionine + Acceptor (R10246, EC 4.1.99.19). Catalysed by 2-iminoacetate synthase: hydG (BGI42_08160).
4. 1-Deoxy-D-xylulose 5-phosphate + Iminoglycine + Thiocarboxy-[sulfur-carrier protein] <=> 2-[(2R,5Z)-2-Carboxy-4-methylthiazol-5(2H)-ylidene]ethyl phosphate. Reaction R10247. No gene is listed for this step.
5. 2-[(2R,5Z)-2-Carboxy-4-methylthiazol-5(2H)-ylidene]ethyl phosphate <=> 2-(2-Carboxy-4-methylthiazol-5-yl)ethyl phosphate. Reaction R09977. No gene is listed for this step.
6. New starting compound: Aminoimidazole ribotide <=> 4-Amino-2-methyl-5-(phosphooxymethyl)pyrimidine. Aminoimidazole ribotide + S-Adenosyl-L-methionine <=> 4-Amino-2-methyl-5-(phosphooxymethyl)pyrimidine + 5'-Deoxyadenosine + L-Methionine + Formate + CO (R03472, EC 4.1.99.17). Catalysed by phosphomethylpyrimidine synthase: BGI42_15130.
7. 4-Amino-2-methyl-5-(phosphooxymethyl)pyrimidine <=> 4-Amino-5-hydroxymethyl-2-methylpyrimidine diphosphate. Reaction R04509 (thiD), as in step 3 of reaction sequence 20.
8. 4-Amino-5-hydroxymethyl-2-methylpyrimidine diphosphate + 2-(2-Carboxy-4-methylthiazol-5-yl)ethyl phosphate <=> Thiamin monophosphate. 4-Amino-5-hydroxymethyl-2-methylpyrimidine diphosphate + 2-(2-Carboxy-4-methylthiazol-5-yl)ethyl phosphate <=> Thiamin monophosphate + Diphosphate + CO2 (R10712, EC 2.5.1.3). Catalysed by thiamine-phosphate pyrophosphorylase: BGI42_15120.
9. Thiamin monophosphate <=> Thiamin diphosphate. Reaction R00617. No gene is listed for this step.

## Reaction sequence 44 (genes listed for only part of it)
1. CO2 <=> CO. Reaction R07157. No gene is listed for this step.
2. From the substrate of step 1: CO2 <=> Formate. CO2 + Hydrogen <=> Formate (R12754, EC 1.17.98.5). Catalysed by formate dehydrogenase (hydrogenase) / hydrogen-dependent carbon dioxide reductase: BGI42_13965; iron hydrogenase HydA2: BGI42_13940.
3. Formate + Tetrahydrofolate <=> 10-Formyltetrahydrofolate. Reaction R00943 (BGI42_00760), as in step 4 of reaction sequence 16.
4. 10-Formyltetrahydrofolate <=> 5,10-Methenyltetrahydrofolate. Reaction R01655 (BGI42_09295, BGI42_09540), as in step 3 of reaction sequence 16.
5. 5,10-Methenyltetrahydrofolate <=> 5,10-Methylenetetrahydrofolate. Reaction R01220 (BGI42_09295), as in step 2 of reaction sequence 16.
6. 5,10-Methylenetetrahydrofolate <=> 5-Methyltetrahydrofolate. 5-Methyltetrahydrofolate + NAD+ <=> 5,10-Methylenetetrahydrofolate + NADH + H+ (R07168, EC 1.5.1.54). Catalysed by methylenetetrahydrofolate reductase (NADH): metF (BGI42_10860).
7. CO + 5-Methyltetrahydrofolate => Tetrahydrofolate + Acetyl-CoA. Reaction R02289 then R08433 or R10243. No gene is listed for this step.

## Reaction sequence 45 (genes listed for only part of it)
1. Uracil <=> 5,6-Dihydrouracil. 5,6-Dihydrouracil + NAD+ <=> Uracil + NADH + H+ (R00977, EC 1.3.1.1). Catalysed by dihydropyrimidine dehydrogenase (NAD+) subunit PreT: BGI42_08965; dihydropyrimidine dehydrogenase (NAD+) subunit PreA: BGI42_08960.
2. 5,6-Dihydrouracil <=> 3-Ureidopropionate. 5,6-Dihydrouracil + H2O <=> 3-Ureidopropionate (R02269, EC 3.5.2.2). Catalysed by dihydropyrimidinase: hydA (BGI42_03085).
3. 3-Ureidopropionate <=> beta-Alanine. Reaction R00905. No gene is listed for this step.
4. New starting compound: Thymine <=> (R)-5,6-Dihydrothymine. (R)-5,6-Dihydrothymine + NAD+ <=> Thymine + NADH + H+ (R11026, EC 1.3.1.1). Catalysed by dihydropyrimidine dehydrogenase (NAD+) subunit PreT: BGI42_08965; dihydropyrimidine dehydrogenase (NAD+) subunit PreA: BGI42_08960.
5. (R)-5,6-Dihydrothymine <=> (R)-3-Ureidoisobutyrate. (R)-5,6-Dihydrothymine + H2O <=> (R)-3-Ureidoisobutyrate (R03055, EC 3.5.2.2). Catalysed by dihydropyrimidinase: hydA.
6. (R)-3-Ureidoisobutyrate <=> (R)-3-Amino-2-methylpropanoate. Reaction R04666. No gene is listed for this step.

## Reaction sequence 46 (genes listed for only part of it)
1. L-Valine <=> 3-Methyl-2-oxobutanoic acid. L-Valine + 2-Oxoglutarate <=> 3-Methyl-2-oxobutanoic acid + L-Glutamate (R01214, EC 2.6.1.42). Catalysed by branched-chain amino acid aminotransferase: BGI42_03785, BGI42_05040.
2. 3-Methyl-2-oxobutanoic acid <=> 2-Dehydropantoate. Reaction R01226. No gene is listed for this step.
3. 2-Dehydropantoate <=> (R)-Pantoate. (R)-Pantoate + NADP+ <=> 2-Dehydropantoate + NADPH + H+ (R02472, EC 1.1.1.169). Catalysed by 2-dehydropantoate 2-reductase: BGI42_05215.
4. New starting compound: L-Aspartate <=> beta-Alanine. L-Aspartate <=> beta-Alanine + CO2 (R00489, EC 4.1.1.11). Catalysed by aspartate 1-decarboxylase: BGI42_07735.
5. (R)-Pantoate + beta-Alanine <=> Pantothenate. ATP + (R)-Pantoate + beta-Alanine <=> AMP + Diphosphate + Pantothenate (R02473, EC 6.3.2.1). Catalysed by pantoate--beta-alanine ligase: BGI42_07740.

## Reaction sequence 47 (genes listed for only part of it)
1. GTP <=> (8S)-3',8-Cyclo-7,8-dihydroguanosine 5'-triphosphate. GTP + S-Adenosyl-L-methionine + Reduced acceptor <=> (8S)-3',8-Cyclo-7,8-dihydroguanosine 5'-triphosphate + 5'-Deoxyadenosine + L-Methionine + Acceptor (R09394, EC 4.1.99.22). Catalysed by GTP 3',8-cyclase: moaA (BGI42_13925).
2. (8S)-3',8-Cyclo-7,8-dihydroguanosine 5'-triphosphate <=> Precursor Z. (8S)-3',8-Cyclo-7,8-dihydroguanosine 5'-triphosphate + H2O <=> Precursor Z + Diphosphate (R11372, EC 4.6.1.17). Catalysed by cyclic pyranopterin monophosphate synthase: moaC (BGI42_13920).
3. Precursor Z <=> Molybdopterin. Reaction R09395. No gene is listed for this step.
4. Molybdopterin <=> Adenylated molybdopterin. ATP + Molybdopterin <=> Diphosphate + Adenylated molybdopterin (R09726, EC 2.7.7.75). Catalysed by molybdopterin adenylyltransferase: BGI42_13975.
5. Adenylated molybdopterin <=> Molybdoenzyme molybdenum cofactor. Adenylated molybdopterin + Molybdate <=> Molybdoenzyme molybdenum cofactor + AMP + H2O (R09735, EC 2.10.1.1). Catalysed by molybdopterin molybdotransferase: BGI42_13900, BGI42_13960.

## Reaction sequence 48
1. GMP <=> Guanosine. GMP + H2O <=> Guanosine + Orthophosphate (R01227, EC 3.1.3.5). Catalysed by 5'/3'-nucleotidase: surE; 5'-nucleotidase / UDP-sugar diphosphatase: BGI42_10870.
2. Guanosine <=> Guanine. Guanosine + Orthophosphate <=> Guanine + alpha-D-Ribose 1-phosphate (R02147, EC 2.4.2.1). Catalysed by purine-nucleoside phosphorylase: BGI42_07215; purine-nucleoside phosphorylase: deoD; purine-nucleoside/S-methyl-5'-thioadenosine phosphorylase / adenosine deaminase: BGI42_05450.
3. Guanine <=> Xanthine. Guanine + H2O <=> Xanthine + Ammonia (R01676, EC 3.5.4.3). Catalysed by guanine deaminase: BGI42_03095.
4. Xanthine <=> Urate. Reaction R02103 (BGI42_03100, BGI42_03105), as in step 7 of reaction sequence 42.

## Reaction sequence 49 (genes listed for only part of it)
1. UDP-N-acetyl-alpha-D-glucosamine <=> UDP-N-acetyl-2-amino-2-deoxy-D-glucuronate. UDP-N-acetyl-alpha-D-glucosamine + 2 NAD+ + H2O <=> UDP-N-acetyl-2-amino-2-deoxy-D-glucuronate + 2 NADH + 2 H+ (R00421, EC 1.1.1.136). Catalysed by UDP-N-acetyl-D-glucosamine dehydrogenase: BGI42_13440.
2. UDP-N-acetyl-2-amino-2-deoxy-D-glucuronate <=> UDP-2-acetamido-2-deoxy-alpha-D-ribo-hex-3-uluronate. UDP-N-acetyl-2-amino-2-deoxy-D-glucuronate + NAD+ <=> UDP-2-acetamido-2-deoxy-alpha-D-ribo-hex-3-uluronate + NADH + H+ (R10140, EC 1.1.1.335). Catalysed by UDP-N-acetyl-2-amino-2-deoxyglucuronate dehydrogenase: BGI42_12580.
3. UDP-2-acetamido-2-deoxy-alpha-D-ribo-hex-3-uluronate <=> UDP-2-acetamido-3-amino-2,3-dideoxy-alpha-D-glucuronate. Reaction R10141. No gene is listed for this step.
4. UDP-2-acetamido-3-amino-2,3-dideoxy-alpha-D-glucuronate <=> UDP-2,3-diacetamido-2,3-dideoxy-alpha-D-glucuronate. Acetyl-CoA + UDP-2-acetamido-3-amino-2,3-dideoxy-alpha-D-glucuronate <=> CoA + UDP-2,3-diacetamido-2,3-dideoxy-alpha-D-glucuronate (R10100, EC 2.3.1.201). Catalysed by UDP-2-acetamido-3-amino-2,3-dideoxy-glucuronate N-acetyltransferase: BGI42_13445.
5. UDP-2,3-diacetamido-2,3-dideoxy-alpha-D-glucuronate <=> UDP-2,3-diacetamido-2,3-dideoxy-alpha-D-mannuronate (R09600, EC 5.1.3.23). Catalysed by UDP-GlcNAc3NAcA epimerase: BGI42_12630.

## Reaction sequence 50 (genes listed for only part of it)
1. Ammonia <=> L-Glutamine. ATP + L-Glutamate + Ammonia <=> ADP + Orthophosphate + L-Glutamine (R00253, EC 6.3.1.2). Catalysed by glutamine synthetase: BGI42_00275, glnA (BGI42_04860).
2. L-Glutamine <=> Carbamoyl phosphate. Reaction R00575 (BGI42_00265, BGI42_00260), as in step 1 of reaction sequence 7.
3. Carbamoyl phosphate <=> L-Citrulline. Reaction R01398. No gene is listed for this step.
4. L-Citrulline <=> N-(L-Arginino)succinate. ATP + L-Citrulline + L-Aspartate <=> AMP + Diphosphate + N-(L-Arginino)succinate (R01954, EC 6.3.4.5). Catalysed by argininosuccinate synthase: BGI42_12295.
5. N-(L-Arginino)succinate <=> L-Arginine. N-(L-Arginino)succinate <=> Fumarate + L-Arginine (R01086, EC 4.3.2.1). Catalysed by argininosuccinate lyase: argH (BGI42_12300).
6. L-Arginine <=> CO2 + Ammonia. Reaction R13308. No gene is listed for this step.

## Reaction sequence 51
1. Chorismate <=> Prephenate (R01715, EC 5.4.99.5). Catalysed by chorismate mutase: BGI42_11055; chorismate mutase / prephenate dehydratase: BGI42_12410.
2. Prephenate <=> Phenylpyruvate. Prephenate <=> Phenylpyruvate + H2O + CO2 (R01373, EC 4.2.1.51). Catalysed by chorismate mutase / prephenate dehydratase: BGI42_12410.
3. Phenylpyruvate <=> L-Phenylalanine. L-Phenylalanine + 2-Oxoglutarate <=> Phenylpyruvate + L-Glutamate (R00694, EC 2.6.1.1). Catalysed by aspartate aminotransferase: BGI42_03775; aspartate aminotransferase: BGI42_13110.

## Reaction sequence 52
1. Chorismate <=> Prephenate. Reaction R01715 (BGI42_11055, BGI42_12410), as in step 1 of reaction sequence 51.
2. Prephenate <=> 3-(4-Hydroxyphenyl)pyruvate. Prephenate + NAD+ <=> 3-(4-Hydroxyphenyl)pyruvate + CO2 + NADH + H+ (R01728, EC 1.3.1.12). Catalysed by prephenate dehydrogenase: BGI42_12390.
3. 3-(4-Hydroxyphenyl)pyruvate <=> L-Tyrosine. L-Tyrosine + 2-Oxoglutarate <=> 3-(4-Hydroxyphenyl)pyruvate + L-Glutamate (R00734, EC 2.6.1.1). Catalysed by aspartate aminotransferase: BGI42_03775; aspartate aminotransferase: BGI42_13110.

## Reaction sequence 53
1. Dimethylallyl diphosphate + Isopentenyl diphosphate <=> Geranyl diphosphate. Dimethylallyl diphosphate + Isopentenyl diphosphate <=> Diphosphate + Geranyl diphosphate (R01658, EC 2.5.1.1). Catalysed by geranylgeranyl diphosphate synthase, type II: BGI42_09280.
2. Geranyl diphosphate + Isopentenyl diphosphate <=> trans,trans-Farnesyl diphosphate. Geranyl diphosphate + Isopentenyl diphosphate <=> Diphosphate + trans,trans-Farnesyl diphosphate (R02003, EC 2.5.1.10). Catalysed by geranylgeranyl diphosphate synthase, type II: BGI42_09280.
3. trans,trans-Farnesyl diphosphate + Isopentenyl diphosphate <=> Geranylgeranyl diphosphate. trans,trans-Farnesyl diphosphate + Isopentenyl diphosphate <=> Diphosphate + Geranylgeranyl diphosphate (R02061, EC 2.5.1.29). Catalysed by geranylgeranyl diphosphate synthase, type II: BGI42_09280.

## Reaction sequence 54 (genes listed for only part of it)
1. L-Methionine <=> S-Adenosyl-L-methionine. Orthophosphate + Diphosphate + S-Adenosyl-L-methionine <=> ATP + L-Methionine + H2O (R00177, EC 2.5.1.6). Catalysed by S-adenosylmethionine synthetase: BGI42_02345.
2. S-Adenosyl-L-methionine <=> S-Adenosyl-L-homocysteine. Reaction R10404. No gene is listed for this step.
3. S-Adenosyl-L-homocysteine <=> S-Ribosyl-L-homocysteine. S-Adenosyl-L-homocysteine + H2O <=> S-Ribosyl-L-homocysteine + Adenine (R00194, EC 3.2.2.9). Catalysed by adenosylhomocysteine nucleosidase: BGI42_13715.
4. S-Ribosyl-L-homocysteine <=> L-Homocysteine. S-Ribosyl-L-homocysteine <=> (S)-4,5-Dihydroxypentane-2,3-dione + L-Homocysteine (R01291, EC 4.4.1.21). Catalysed by S-ribosylhomocysteine lyase: BGI42_10855, BGI42_13250.
5. L-Homocysteine <=> L-Cystathionine. Reaction R10305. No gene is listed for this step.
6. L-Cystathionine <=> L-Cysteine. Reaction R01001. No gene is listed for this step.

## Reaction sequence 55 (genes listed for only part of it)
1. D-Fructose 6-phosphate <=> D-Mannose 6-phosphate. D-Mannose 6-phosphate <=> D-Fructose 6-phosphate (R00772, EC 5.3.1.8). Catalysed by mannose-6-phosphate isomerase: BGI42_12315.
2. D-Mannose 6-phosphate <=> D-Mannose 1-phosphate. Reaction R01818. No gene is listed for this step.
3. D-Mannose 1-phosphate <=> GDP-mannose. GTP + D-Mannose 1-phosphate <=> Diphosphate + GDP-mannose (R00885, EC 2.7.7.13). Catalysed by mannose-1-phosphate guanylyltransferase: BGI42_01650.
4. GDP-mannose <=> GDP-4-dehydro-6-deoxy-D-mannose. Reaction R00888. No gene is listed for this step.
5. GDP-4-dehydro-6-deoxy-D-mannose <=> GDP-4-amino-4,6-dideoxy-alpha-D-mannose. GDP-4-amino-4,6-dideoxy-alpha-D-mannose + 2-Oxoglutarate <=> GDP-4-dehydro-6-deoxy-D-mannose + L-Glutamate (R10460, EC 2.6.1.102). Catalysed by perosamine synthetase: BGI42_06495.

## Reaction sequence 56 (genes listed for only part of it)
1. Triacylglycerol <=> 1,2-Diacyl-sn-glycerol. Triacylglycerol + H2O <=> 1,2-Diacyl-sn-glycerol + Fatty acid (R02250, EC 3.1.1.3). Catalysed by triacylglycerol lipase: BGI42_13235, BGI42_13240.
2. 1,2-Diacyl-sn-glycerol <=> 1-Acylglycerol. 1,2-Diacyl-sn-glycerol + H2O <=> 1-Acylglycerol + Fatty acid (R02687, EC 3.1.1.3). Catalysed by triacylglycerol lipase: BGI42_13235, BGI42_13240.
3. 1-Acylglycerol <=> Glycerol. Reaction R01351. No gene is listed for this step.

## Further reactions
- Hexanoyl-CoA <=> trans-Hex-2-enoyl-CoA. Hexanoyl-CoA + FAD <=> trans-Hex-2-enoyl-CoA + FADH2 (R04751, EC 1.3.8.1). Catalysed by butyryl-CoA dehydrogenase: BGI42_01680.
- 3-Oxohexanoyl-CoA <=> Butanoyl-CoA + Acetyl-CoA. Acetyl-CoA + Butanoyl-CoA <=> CoA + 3-Oxohexanoyl-CoA (R01177, EC 2.3.1.9). Catalysed by acetyl-CoA C-acetyltransferase: BGI42_02220.
- Butanoyl-CoA <=> Crotonoyl-CoA. Butanoyl-CoA + FAD <=> FADH2 + Crotonoyl-CoA (R01175, EC 1.3.8.1). Catalysed by butyryl-CoA dehydrogenase: BGI42_01680.
- Crotonoyl-CoA <=> (S)-3-Hydroxybutanoyl-CoA. (S)-3-Hydroxybutanoyl-CoA <=> Crotonoyl-CoA + H2O (R03026, EC 4.2.1.150). Catalysed by short-chain-enoyl-CoA hydratase: BGI42_01675.
- Acetoacetyl-CoA <=> Acetyl-CoA. 2 Acetyl-CoA <=> CoA + Acetoacetyl-CoA (R00238, EC 2.3.1.9). Catalysed by acetyl-CoA C-acetyltransferase: BGI42_02220.
- Acetaldehyde <=> Acetyl-CoA. Acetaldehyde + CoA + NAD+ <=> Acetyl-CoA + NADH + H+ (R00228, EC 1.2.1.10). Catalysed by acetaldehyde dehydrogenase / alcohol dehydrogenase: BGI42_08675.
- Propanal <=> Propanoyl-CoA. Propanal + NAD+ + CoA <=> Propanoyl-CoA + NADH + H+ (R09097, EC 1.2.1.87). Catalysed by propionaldehyde dehydrogenase: BGI42_07385, BGI42_07955.
- Acetyl-CoA <=> Pyruvate. 2 Reduced ferredoxin + Acetyl-CoA + CO2 + 2 H+ <=> 2 Oxidized ferredoxin + Pyruvate + CoA (R01196, EC 1.2.7.1). Catalysed by pyruvate-ferredoxin/flavodoxin oxidoreductase: nifJ (BGI42_03760), nifJ (BGI42_09010).
- Acetyl-CoA <=> Pyruvate. Pyruvate + CoA + Oxidized flavodoxin <=> Acetyl-CoA + CO2 + Reduced flavodoxin (R10866, EC 1.2.8.1). Catalysed by pyruvate-ferredoxin/flavodoxin oxidoreductase: nifJ.
- Pyruvate <=> Phosphoenolpyruvate. ATP + Pyruvate + Orthophosphate <=> AMP + Phosphoenolpyruvate + Diphosphate (R00206, EC 2.7.9.1). Catalysed by pyruvate, orthophosphate dikinase: BGI42_04355.
- Pyruvate <=> Oxaloacetate. ATP + Pyruvate + HCO3- <=> ADP + Orthophosphate + Oxaloacetate (R00344, EC 6.4.1.1). Catalysed by pyruvate carboxylase: BGI42_07200.
- 2-Oxoglutarate + Acetyl-CoA <=> (R)-2-Hydroxybutane-1,2,4-tricarboxylate. Acetyl-CoA + H2O + 2-Oxoglutarate <=> (R)-2-Hydroxybutane-1,2,4-tricarboxylate + CoA (R00271, EC 2.3.3.14). Catalysed by homocitrate synthase NifV: nifV (BGI42_00525).
- 2-Oxoglutarate <=> L-Glutamate. L-Glutamate + NADP+ + H2O <=> 2-Oxoglutarate + Ammonia + NADPH + H+ (R00248, EC 1.4.1.13, 1.4.1.4). Catalysed by glutamate dehydrogenase (NADP+): BGI42_03700; glutamate synthase (NADPH) large chain: BGI42_04870; glutamate synthase (NADPH) small chain: gltA (BGI42_03200), BGI42_04875, gltA (BGI42_11985), gltA (BGI42_12755).
- 5'-Methylthioadenosine <=> 5-Methylthio-D-ribose. 5'-Methylthioadenosine + H2O <=> Adenine + 5-Methylthio-D-ribose (R01401, EC 3.2.2.9). Catalysed by adenosylhomocysteine nucleosidase: BGI42_13715.
- 5'-Methylthioadenosine <=> S-Methyl-5-thio-D-ribose 1-phosphate. 5'-Methylthioadenosine + Orthophosphate <=> Adenine + S-Methyl-5-thio-D-ribose 1-phosphate (R01402, EC 2.4.2.28). Catalysed by purine-nucleoside/S-methyl-5'-thioadenosine phosphorylase / adenosine deaminase: BGI42_05450.
- Pyruvate <=> (S)-2-Acetolactate. (S)-2-Acetolactate + CO2 <=> 2 Pyruvate (R00226, EC 2.2.1.6). Catalysed by acetolactate synthase I/II/III large subunit: BGI42_13030.
- 2-Oxobutanoate <=> (S)-2-Aceto-2-hydroxybutanoate. Pyruvate + 2-Oxobutanoate <=> (S)-2-Aceto-2-hydroxybutanoate + CO2 (R08648, EC 2.2.1.6). Catalysed by acetolactate synthase I/II/III large subunit: BGI42_13030.
- (S)-3-Methyl-2-oxopentanoic acid <=> L-Isoleucine. L-Isoleucine + 2-Oxoglutarate <=> (S)-3-Methyl-2-oxopentanoic acid + L-Glutamate (R02199, EC 2.6.1.42). Catalysed by branched-chain amino acid aminotransferase: BGI42_03785, BGI42_05040.
- L-Histidinol phosphate <=> L-Histidinol. L-Histidinol phosphate + H2O <=> L-Histidinol + Orthophosphate (R03013, EC 3.1.3.15). Catalysed by histidinol-phosphatase (PHP family): BGI42_12750.
- D-Glycerate <=> 2-Phospho-D-glycerate. D-Glycerate + ATP <=> 2-Phospho-D-glycerate + ADP (R08572, EC 2.7.1.165). Catalysed by glycerate 2-kinase: BGI42_09025.
- L-Glutamate <=> L-Glutamyl-tRNA(Glu). tRNA(Glu) + L-Glutamate + ATP <=> L-Glutamyl-tRNA(Glu) + Diphosphate + AMP (R05578, EC 6.1.1.17). Catalysed by glutamyl-tRNA synthetase: BGI42_09050.
- 2-Phosphoglycolate <=> Glycolate. 2-Phosphoglycolate + H2O <=> Glycolate + Orthophosphate (R01334, EC 3.1.3.18). Catalysed by phosphoglycolate phosphatase: BGI42_11960.
- Uridine <=> alpha-D-Ribose 1-phosphate. Uridine + Orthophosphate <=> Uracil + alpha-D-Ribose 1-phosphate (R01876, EC 2.4.2.3). Catalysed by uridine phosphorylase: udp (BGI42_06750).
- Xylitol <=> D-Xylulose. Xylitol + NAD+ <=> D-Xylulose + NADH + H+ (R01896, EC 1.1.1.14). Catalysed by L-iditol 2-dehydrogenase: BGI42_11610.
- D-Xylulose <=> D-Xylulose 5-phosphate. ATP + D-Xylulose <=> ADP + D-Xylulose 5-phosphate (R01639, EC 2.7.1.17). Catalysed by xylulokinase: xylB (BGI42_06195).
- (3S)-3-Hydroxyadipyl-CoA <=> 3-Oxoadipyl-CoA. (3S)-3-Hydroxyadipyl-CoA + NAD+ <=> 3-Oxoadipyl-CoA + NADH + H+ (R06941, EC 1.1.1.157). Catalysed by 3-hydroxybutyryl-CoA dehydrogenase: BGI42_01695.
- Nicotinate D-ribonucleotide <=> Deamino-NAD+. ATP + Nicotinate D-ribonucleotide <=> Diphosphate + Deamino-NAD+ (R03005, EC 2.7.7.18). Catalysed by nicotinate-nucleotide adenylyltransferase: BGI42_02740.
- Deamino-NAD+ <=> NAD+. ATP + Deamino-NAD+ + L-Glutamine + H2O <=> AMP + Diphosphate + NAD+ + L-Glutamate (R00257, EC 6.3.5.1). Catalysed by NAD+ synthase (glutamine-hydrolysing): BGI42_05045.
- L-Leucine <=> 4-Methyl-2-oxopentanoate. L-Leucine + 2-Oxoglutarate <=> 4-Methyl-2-oxopentanoate + L-Glutamate (R01090, EC 2.6.1.42). Catalysed by branched-chain amino acid aminotransferase: BGI42_03785, BGI42_05040.
- Oxaloacetate <=> L-Aspartate. L-Aspartate + 2-Oxoglutarate <=> Oxaloacetate + L-Glutamate (R00355, EC 2.6.1.1). Catalysed by aspartate aminotransferase: BGI42_03775; aspartate aminotransferase: BGI42_13110.
- Anthraniloyl-CoA <=> 2-Methylquinolin-4-ol. Anthraniloyl-CoA + 2 Malonyl-CoA <=> 2-Methylquinolin-4-ol + 3 CO2 + 3 CoA (R12049, EC 2.3.1.-). Catalysed by acyl carrier protein: acpP (BGI42_05250), acpP (BGI42_05675).
- Thiamin monophosphate <=> Thiamine. Thiamin monophosphate + H2O <=> Thiamine + Orthophosphate (R02135, EC 3.1.3.100). Catalysed by ribosome biogenesis GTPase / thiamine phosphate phosphatase: rsgA (BGI42_05590).
- Thiamine <=> Thiamin diphosphate. ATP + Thiamine <=> AMP + Thiamin diphosphate (R00619, EC 2.7.6.2). Catalysed by thiamine pyrophosphokinase: BGI42_05600.
- UDP-N-acetyl-alpha-D-glucosamine <=> UDP-2-acetamido-2,6-dideoxy-beta-L-arabino-hexos-4-ulose. UDP-N-acetyl-alpha-D-glucosamine <=> UDP-2-acetamido-2,6-dideoxy-beta-L-arabino-hexos-4-ulose + H2O (R09697, EC 4.2.1.115). Catalysed by UDP-N-acetylglucosamine 4,6-dehydratase: pseB (BGI42_03920).
- Dethiobiotin <=> Biotin. Dethiobiotin + Sulfur donor + 2 S-Adenosyl-L-methionine + 2 e- + 2 H+ <=> Biotin + 2 L-Methionine + 2 5'-Deoxyadenosine (R01078, EC 2.8.1.6). Catalysed by biotin synthase: BGI42_01605.
- 7,8-Dihydroneopterin 3'-triphosphate <=> 6-Pyruvoyltetrahydropterin. 7,8-Dihydroneopterin 3'-triphosphate <=> 6-Pyruvoyltetrahydropterin + Triphosphate (R04286, EC 4.2.3.12). Catalysed by 6-pyruvoyltetrahydropterin/6-carboxytetrahydropterin synthase: queD.
- 2,4-Bis(acetamido)-2,4,6-trideoxy-beta-L-altropyranose <=> Pseudaminic acid. 2,4-Bis(acetamido)-2,4,6-trideoxy-beta-L-altropyranose + Phosphoenolpyruvate + H2O <=> Pseudaminic acid + Orthophosphate (R09841, EC 2.5.1.97). Catalysed by pseudaminic acid synthase: pseI (BGI42_03935).
- N-(5-Phospho-D-ribosyl)anthranilate <=> 1-(2-Carboxyphenylamino)-1-deoxy-D-ribulose 5-phosphate (R03509, EC 5.3.1.24). Catalysed by phosphoribosylanthranilate isomerase: BGI42_05165.
- (2R)-O-Phospho-3-sulfolactate <=> (2R)-3-Sulfolactate. (2R)-O-Phospho-3-sulfolactate + H2O <=> (2R)-3-Sulfolactate + Orthophosphate (R05789, EC 3.1.3.71). Catalysed by 2-phosphosulfolactate phosphatase: BGI42_00330.
- Propanoyl-CoA <=> Propenoyl-CoA. Electron-transferring flavoprotein + Propanoyl-CoA <=> Reduced electron-transferring flavoprotein + Propenoyl-CoA (R04432, EC 1.3.8.1). Catalysed by butyryl-CoA dehydrogenase: BGI42_01680.
- Ascorbate <=> L-Ascorbate 6-phosphate. Protein N(pi)-phospho-L-histidine + Ascorbate <=> Protein histidine + L-Ascorbate 6-phosphate (R07671, EC 2.7.1.194). Catalysed by ascorbate PTS system EIIA or EIIAB component: BGI42_14290; ascorbate PTS system EIIB component: BGI42_14285; ascorbate PTS system EIIC component: BGI42_14280.
- Acetoacetate <=> Acetone. Acetoacetate <=> Acetone + CO2 (R01366, EC 4.1.1.4). Catalysed by acetoacetate decarboxylase: BGI42_07960.
- L-Serine <=> Pyruvate. L-Serine <=> Pyruvate + Ammonia (R00220, EC 4.3.1.17). Catalysed by L-serine dehydratase: sdaAA (BGI42_12265), sdaAB (BGI42_12270).
- L-Glutamate + L-Cysteine <=> gamma-L-Glutamyl-L-cysteine. ATP + L-Glutamate + L-Cysteine <=> ADP + Orthophosphate + gamma-L-Glutamyl-L-cysteine (R00894, EC 6.3.2.2). Catalysed by glutamate---cysteine ligase: BGI42_07065.
- S-Adenosyl-L-methionine <=> S-Adenosyl-L-homocysteine. S-Adenosyl-L-methionine + DNA cytosine <=> S-Adenosyl-L-homocysteine + 5-Methylcytosine in DNA (R04858, EC 2.1.1.37). Catalysed by DNA (cytosine-5)-methyltransferase 1: BGI42_14890.
- UDP-alpha-D-galactose <=> UDP-glucose. UDP-glucose <=> UDP-alpha-D-galactose (R00291, EC 5.1.3.2). Catalysed by UDP-glucose 4-epimerase: galE (BGI42_07235), BGI42_13875.
- 1-Acyl-sn-glycerol 3-phosphate <=> Phosphatidate. Phosphatidate + CoA <=> 1-Acyl-sn-glycerol 3-phosphate + Acyl-CoA (R02241, EC 2.3.1.51). Catalysed by 1-acyl-sn-glycerol-3-phosphate acyltransferase: BGI42_12100, BGI42_14100.
- (S)-1-Pyrroline-5-carboxylate <=> L-Proline. L-Proline + NAD+ <=> (S)-1-Pyrroline-5-carboxylate + NADH + H+ (R01248, EC 1.5.1.2). Catalysed by pyrroline-5-carboxylate reductase: BGI42_14500.
- 3-Phospho-D-glycerate <=> 3-Phosphonooxypyruvate. 3-Phospho-D-glycerate + NAD+ <=> 3-Phosphonooxypyruvate + NADH + H+ (R01513, EC 1.1.1.95). Catalysed by D-3-phosphoglycerate dehydrogenase / 2-oxoglutarate reductase: BGI42_13990.
- alpha-D-Glucose 6-phosphate <=> D-Glucose 1-phosphate. D-Glucose 1-phosphate <=> alpha-D-Glucose 6-phosphate (R00959, EC 5.4.2.2). Catalysed by phosphoglucomutase: BGI42_09575.
- L-Arogenate <=> L-Phenylalanine. L-Arogenate <=> L-Phenylalanine + H2O + CO2 (R00691, EC 4.2.1.51). Catalysed by chorismate mutase / prephenate dehydratase: BGI42_12410.

Name of this pathway: Metabolic pathways - Clostridium taeniosporum
KEGG pathway ctae01100
